A KEGG organism pathway
Organism: Granulicella tundricola (Prokaryotes > Bacteria > Acidobacteriota > Granulicella)
Genes are placed on KEGG's reference pathway by orthology. The organism may not use every step.

Reaction sequence 1:
1. Sulfate => Adenylyl sulfate. ATP + Sulfate <=> Diphosphate + Adenylyl sulfate (R00529, EC 2.7.7.4). Catalysed by sulfate adenylyltransferase subunit 1: AciX9_0184; sulfate adenylyltransferase subunit 2: AciX9_0185.
2. Adenylyl sulfate => 3'-Phosphoadenylyl sulfate. ATP + Adenylyl sulfate <=> ADP + 3'-Phosphoadenylyl sulfate (R00509, EC 2.7.1.25). Catalysed by adenylylsulfate kinase: AciX9_0799.
3. 3'-Phosphoadenylyl sulfate => Sulfite. Thioredoxin + 3'-Phosphoadenylyl sulfate <=> Thioredoxin disulfide + Sulfite + Adenosine 3',5'-bisphosphate (R02021, EC 1.8.4.8). Catalysed by phosphoadenosine phosphosulfate reductase: AciX9_0183.
4. Sulfite => Hydrogen sulfide. Hydrogen sulfide + 3 NADP+ + 3 H2O <=> Sulfite + 3 NADPH + 3 H+ (R00858, EC 1.8.1.2). Catalysed by sulfite reductase (NADPH) flavoprotein alpha-component: AciX9_0127, AciX9_2123. Alternatively: Hydrogen sulfide + 6 Oxidized ferredoxin + 3 H2O <=> Sulfite + 6 Reduced ferredoxin + 6 H+ (R00859, EC 1.8.7.1). Catalysed by sulfite reductase (ferredoxin): AciX9_2089.

Further reactions:
  Thiosulfate => Tetrathionate. 2 Thiosulfate + 2 Ferricytochrome c <=> Tetrathionate + 2 Ferrocytochrome c (R00029, EC 1.8.2.2). Catalysed by thiosulfate dehydrogenase: AciX9_2660.

Other genes on the map:
  AciX9_2199: DoxX family protein [K16937; EC 1.8.5.2]

The pathway described above: Sulfur cycle - Granulicella tundricola
KEGG pathway acm01320
Class: Pathway map

Sulfur is one of the six most common chemical elements CHNOPS that constitute living organisms. This map shows a biogeochemical cycle of sulfur compounds and how different microorganisms are responsible for chemical transformations under different environments including atmospheric, hydrospheric and lithospheric environments. Details of chemical reactions and responsible enzymes are shown in map00920 for Sulfur metabolism. Here chemical transformations are represented by KEGG modules, including sulfur reduction from elemental sulfur to hydrogen sulfide by sulfur-reducing bacteria and archaea, sulfide oxidation from hydrogen sulfide to elemental sulfur by sulfur-oxidizing phototrophs, sulfur oxidataion from thiosulfate to sulfate by sulfur-oxidizing chemotrophs, dissimilatory sulfate reduction by sulfate-reducing bacteria and archaea, and assimilatory sulfate reduction by both prokaryotes and eukaryotes excluding animals.

Modules complete in this genome:
  Assimilatory sulfate reduction, sulfate => H2S (M00176)
